De Novo Triacylglycerol Biosynthesis TG(i-19:0/i-24:0/a-13:0) (SMP0110998, PW112041)

Organism: Bos taurus
Category: Metabolic

Description:
A triglyceride (TG, triacylglycerol, TAG, or triacylglyceride) is an ester derived from glycerol and three fatty acids. Triglycerides are the main constituents of body fat in humans and other animals, as well as vegetable fat. They are also present in the blood to enable the bidirectional transference of adipose fat and blood glucose from the liver, and are a major component of human skin oils (Wikipedia). De novo biosynthesis of triglycerides is also known as the phosphatidic acid pathway, and it is mainly associated with the liver and adipose tissue. All membrane-localized enzymes are coloured dark green in the image. First, dihydroxyacetone phosphate (or glycerone phosphate) from glycolysis is used by the cytosolic enzyme glycerol-3-phosphate dehydrogenase [NAD(+)] to synthesize sn-glycerol 3-phosphate. Second, the mitochondrial outer membrane enzyme glycerol-3-phosphate acyltransferase esterifies an acyl-group to the sn-1 position of sn-glycerol 3-phosphate to form 1-acyl-sn-glycerol 3-phosphate (lysophosphatidic acid or LPA). The next three steps are localized to the endoplasmic reticulum membrane. The enzyme 1-acyl-sn-glycerol-3-phosphate acyltransferase converts LPA into phosphatidic acid (1,2-diacyl-sn-glycerol 3-phosphate) by esterifying an acyl-group to the sn-2 position of the glycerol backbone. Next, magnesium-dependent phosphatidate phosphatase catalyzes the conversion of phosphatidic acid into diacylglycerol. Last, the enzyme diacylglycerol O-acyltransferase synthesizes triacylglycerol from diacylglycerol and a fatty acyl-CoA.

Reactions:
1. NADH + Dihydroxyacetone phosphate + Hydrogen Ion => NAD + Glycerol 3-phosphate; catalyst: Glycerol-3-phosphate dehydrogenase [NAD(+)], cytoplasmic (GPD1)
2. Isononadecanoyl-CoA + Glycerol 3-phosphate => Coenzyme A + LPA(i-19:0/0:0); catalyst: Dihydroxyacetone phosphate acyltransferase (GNPAT)
3. Transport: LPA(i-19:0/0:0) [Mitochondrial Outer Membrane] => LPA(i-19:0/0:0) [Endoplasmic Reticulum Membrane]
4. Isotetracosanoyl-CoA + LPA(i-19:0/0:0) => Coenzyme A + PA(i-19:0/i-24:0); catalyst: 1-acyl-sn-glycerol-3-phosphate acyltransferase alpha (AGPAT1)
5. Water + PA(i-19:0/i-24:0) => DG(i-19:0/i-24:0/0:0) + Phosphate; catalyst: Lipin 1 (LPIN1)
6. DG(i-19:0/i-24:0/0:0) + Anteisotridecanoyl-CoA => Coenzyme A + TG(i-19:0/i-24:0/a-13:0); catalyst: Diacylglycerol O-acyltransferase 1 (DGAT1)

Linked pathways:
Glycolysis via Dihydroxyacetone phosphate

Proteins:
Glycerol-3-phosphate dehydrogenase [NAD(+)], cytoplasmic (GPD1, Q5EA88); Dihydroxyacetone phosphate acyltransferase (GNPAT, A4IF87); Lipin 1 (LPIN1, E1BPE8); Diacylglycerol O-acyltransferase 1 (DGAT1, Q8MK44); 1-acyl-sn-glycerol-3-phosphate acyltransferase alpha (AGPAT1, Q95JH2)

Metabolites:
Anteisotridecanoyl-CoA; Coenzyme A; DG(i-19:0/i-24:0/0:0); Dihydroxyacetone phosphate; Glycerol 3-phosphate; Hydrogen Ion; Isononadecanoyl-CoA; Isotetracosanoyl-CoA; LPA(i-19:0/0:0); NAD; NADH; PA(i-19:0/i-24:0); Phosphate; TG(i-19:0/i-24:0/a-13:0); Water